AGORA2 Enterococcus faecium UAA910: Fatty acid synthesis
Organism: Enterococcus faecium UAA910
90 reactions and 5 genes.

- 2-methylpropionyl-ACP,isobutyryl-ACP + proton + Malonyl-[acyl-carrier protein] → 4-methyl-3-oxo-pentanoyl-ACP + acyl carrier protein + Carbon dioxide in the cytosol. 2-methylpropionyl-ACPmalonyl-[acyl-carrier-protein] C-acyltransferase (decarboxylating) (EC 2.3.1.41), encoded by SMO_RS06755 and SMO_RS06735.
- 4-methyl-3-oxo-pentanoyl-ACP + proton + Nicotinamide adenine dinucleotide phosphate - reduced ⇌ 4-methyl-3-hydroxy-pentanoyl-ACP + Nicotinamide adenine dinucleotide phosphate in the cytosol. 4-methyl-3-oxo-pentanoyl-ACPNADP+ oxidoreductase (EC 1.1.1.100), encoded by SMO_RS06740 or SMO_RS04145.
- 3-methylbutanoyl-ACP,isovaleryl-ACP + proton + Malonyl-[acyl-carrier protein] → 5-methyl-3-oxo-hexanoyl-ACP + acyl carrier protein + Carbon dioxide in the cytosol. 3-methylbutanoyl-ACPmalonyl-[acyl-carrier-protein] C-acyltransferase (decarboxylating) (EC 2.3.1.41), encoded by SMO_RS06735 and SMO_RS06755.
- 5-methyl-3-oxo-hexanoyl-ACP + proton + Nicotinamide adenine dinucleotide phosphate - reduced ⇌ 5-methyl-3-hydroxy-hexanoyl-ACP + Nicotinamide adenine dinucleotide phosphate in the cytosol. 5-methyl-3-oxo-hexanoyl-ACPNADP+ oxidoreductase (EC 1.1.1.100), encoded by SMO_RS06740 or SMO_RS04145.
- 5-methyl-3-hydroxy-hexanoyl-ACP → 5-methyl-trans-hex-2-enoyl-ACP + Water in the cytosol. 5-methyl-3-hydroxy-hexanoyl-ACP hydro-lyase (EC 4.2.1.59), no gene assigned.
- 5-methyl-trans-hex-2-enoyl-ACP + proton + Nicotinamide adenine dinucleotide - reduced → 5-methyl-hexanoyl-ACP + Nicotinamide adenine dinucleotide in the cytosol. 5-methyl-trans-hex-2-enoyl-ACPNAD+ oxidoreductase (A-specific) (EC 1.3.1.9), encoded by SMO_RS13920.
- 5-methyl-hexanoyl-ACP + proton + Malonyl-[acyl-carrier protein] → 7-methyl-3-oxo-octanoyl-ACP + acyl carrier protein + Carbon dioxide in the cytosol. 5-methyl-hexanoyl-ACPmalonyl-[acyl-carrier-protein] C-acyltransferase (decarboxylating) (EC 2.3.1.41), encoded by SMO_RS06755 and SMO_RS06735.
- 7-methyl-3-oxo-octanoyl-ACP + proton + Nicotinamide adenine dinucleotide phosphate - reduced ⇌ 7-methyl-3-hydroxy-octanoyl-ACP + Nicotinamide adenine dinucleotide phosphate in the cytosol. 7-methyl-3-oxo-octanoyl-ACPNADP+ oxidoreductase (EC 1.1.1.100), encoded by SMO_RS04145 or SMO_RS06740.
- 7-methyl-3-hydroxy-octanoyl-ACP → 7-methyl-trans-oct-2-enoyl-ACP + Water in the cytosol. 7-methyl-3-hydroxy-octanoyl-ACP hydro-lyase (EC 4.2.1.59), no gene assigned.
- 7-methyl-trans-oct-2-enoyl-ACP + proton + Nicotinamide adenine dinucleotide - reduced → 7-methyl-octanoyl-ACP + Nicotinamide adenine dinucleotide in the cytosol. 7-methyl-trans-oct-2-enoyl-ACPNAD+ oxidoreductase (A-specific) (EC 1.3.1.9), encoded by SMO_RS13920.
- 7-methyl-octanoyl-ACP + proton + Malonyl-[acyl-carrier protein] → 9-methyl-3-oxo-decanoyl-ACP + acyl carrier protein + Carbon dioxide in the cytosol. 7-methyl-octanoyl-ACPmalonyl-[acyl-carrier-protein] C-acyltransferase (decarboxylating) (EC 2.3.1.41), encoded by SMO_RS06755 and SMO_RS06735.
- 9-methyl-3-oxo-decanoyl-ACP + proton + Nicotinamide adenine dinucleotide phosphate - reduced ⇌ 9-methyl-3-hydroxy-decanoyl-ACP + Nicotinamide adenine dinucleotide phosphate in the cytosol. 9-methyl-3-oxo-decanoyl-ACPNADP+ oxidoreductase (EC 1.1.1.100), encoded by SMO_RS04145 or SMO_RS06740.
- 9-methyl-3-hydroxy-decanoyl-ACP → 9-methyl-trans-dec-2-enoyl-ACP + Water in the cytosol. 9-methyl-3-hydroxy-decanoyl-ACP hydro-lyase (EC 4.2.1.59), no gene assigned.
- 9-methyl-trans-dec-2-enoyl-ACP + proton + Nicotinamide adenine dinucleotide - reduced → 9-methyl-decanoyl-ACP + Nicotinamide adenine dinucleotide in the cytosol. 9-methyl-trans-dec-2-enoyl-ACPNAD+ oxidoreductase (A-specific) (EC 1.3.1.9), encoded by SMO_RS13920.
- 9-methyl-decanoyl-ACP + proton + Malonyl-[acyl-carrier protein] → 11-methyl-3-oxo-dodecanoyl-ACP + acyl carrier protein + Carbon dioxide in the cytosol. 9-methyl-decanoyl-ACPmalonyl-[acyl-carrier-protein] C-acyltransferase (decarboxylating) (EC 2.3.1.41), encoded by SMO_RS06735 and SMO_RS06755.
- 11-methyl-3-oxo-dodecanoyl-ACP + proton + Nicotinamide adenine dinucleotide phosphate - reduced ⇌ 11-methyl-3-hydroxy-dodecanoyl-ACP + Nicotinamide adenine dinucleotide phosphate in the cytosol. 11-methyl-3-oxo-dodecanoyl-ACPNADP+ oxidoreductase (EC 1.1.1.100), encoded by SMO_RS04145 or SMO_RS06740.
- 11-methyl-3-hydroxy-dodecanoyl-ACP → 11-methyl-trans-dodec-2-enoyl-ACP + Water in the cytosol. 11-methyl-3-hydroxy-dodecanoyl-ACP hydro-lyase (EC 4.2.1.59), no gene assigned.
- 11-methyl-trans-dodec-2-enoyl-ACP + proton + Nicotinamide adenine dinucleotide - reduced → 11-methyl-dodecanoyl-ACP + Nicotinamide adenine dinucleotide in the cytosol. 11-methyl-trans-dodec-2-enoyl-ACPNAD+ oxidoreductase (A-specific) (EC 1.3.1.9), encoded by SMO_RS13920.
- 11-methyl-dodecanoyl-ACP + proton + Malonyl-[acyl-carrier protein] → 13-methyl-3-oxo-tetra-decanoyl-ACP + acyl carrier protein + Carbon dioxide in the cytosol. 11-methyl-dodecanoyl-ACPmalonyl-[acyl-carrier-protein] C-acyltransferase (decarboxylating) (EC 2.3.1.41), encoded by SMO_RS06755 and SMO_RS06735.
- 13-methyl-3-oxo-tetra-decanoyl-ACP + proton + Nicotinamide adenine dinucleotide phosphate - reduced ⇌ 13-methyl-3-hydroxy-tetra-decanoyl-ACP + Nicotinamide adenine dinucleotide phosphate in the cytosol. 13-methyl-3-oxo-tetra-decanoyl-ACPNADP+ oxidoreductase (EC 1.1.1.100), encoded by SMO_RS06740 or SMO_RS04145.
- 13-methyl-3-hydroxy-tetra-decanoyl-ACP → 13-methyl-trans-tetra-dec-2-enoyl-ACP + Water in the cytosol. 13-methyl-3-hydroxy-tetra-decanoyl-ACP hydro-lyase (EC 4.2.1.59), no gene assigned.
- 13-methyl-trans-tetra-dec-2-enoyl-ACP + proton + Nicotinamide adenine dinucleotide - reduced → 13-methyl-tetra-decanoyl-ACP + Nicotinamide adenine dinucleotide in the cytosol. 13-methyl-trans-tetra-dec-2-enoyl-ACPNAD+ oxidoreductase (A-specific) (EC 1.3.1.9), encoded by SMO_RS13920.
- 13-methyl-tetra-decanoyl-ACP + proton + Malonyl-[acyl-carrier protein] → 15-methyl-3-oxo-hexa-decanoyl-ACP + acyl carrier protein + Carbon dioxide in the cytosol. 13-methyl-tetra-decanoyl-ACPmalonyl-[acyl-carrier-protein] C-acyltransferase (decarboxylating) (EC 2.3.1.41), encoded by SMO_RS06755 and SMO_RS06735.
- 15-methyl-3-oxo-hexa-decanoyl-ACP + proton + Nicotinamide adenine dinucleotide phosphate - reduced ⇌ 15-methyl-3-hydroxy-hexa-decanoyl-ACP + Nicotinamide adenine dinucleotide phosphate in the cytosol. 15-methyl-3-oxo-hexa-decanoyl-ACPNADP+ oxidoreductase (EC 1.1.1.100), encoded by SMO_RS04145 or SMO_RS06740.
- 15-methyl-3-hydroxy-hexa-decanoyl-ACP → 15-methyl-trans-hexa-dec-2-enoyl-ACP + Water in the cytosol. 15-methyl-3-hydroxy-hexa-decanoyl-ACP hydro-lyase (EC 4.2.1.59), no gene assigned.
- 15-methyl-trans-hexa-dec-2-enoyl-ACP + proton + Nicotinamide adenine dinucleotide - reduced → 15-methyl-hexa-decanoyl-ACP + Nicotinamide adenine dinucleotide in the cytosol. 15-methyl-trans-hexa-dec-2-enoyl-ACPNAD+ oxidoreductase (A-specific) (EC 1.3.1.9), encoded by SMO_RS13920.
- 2-methylbutanoyl-ACP,2-methylbutyryl-ACP + proton + Malonyl-[acyl-carrier protein] → 4-methyl-3-oxo-hexanoyl-ACP + acyl carrier protein + Carbon dioxide in the cytosol. 4-methyl-3-oxo-hexanoyl-ACPmalonyl-[acyl-carrier-protein] C-acyltransferase (decarboxylating) (EC 2.3.1.41), encoded by SMO_RS06755 and SMO_RS06735.
- 4-methyl-3-oxo-hexanoyl-ACP + proton + Nicotinamide adenine dinucleotide phosphate - reduced ⇌ 4-methyl-3-hydroxy-hexanoyl-ACP + Nicotinamide adenine dinucleotide phosphate in the cytosol. 4-methyl-3-oxo-hexanoyl-ACPNADP+ oxidoreductase (EC 1.1.1.100), encoded by SMO_RS06740 or SMO_RS04145.
- 4-methyl-3-hydroxy-hexanoyl-ACP → 4-methyl-trans-hex-2-enoyl-ACP + Water in the cytosol. 4-methyl-3-hydroxy-hexanoyl-ACP hydro-lyase (EC 4.2.1.59), no gene assigned.
- 4-methyl-trans-hex-2-enoyl-ACP + proton + Nicotinamide adenine dinucleotide - reduced → 4-methyl-hexanoyl-ACP + Nicotinamide adenine dinucleotide in the cytosol. 4-methyl-trans-hex-2-enoyl-ACPNAD+ oxidoreductase (A-specific) (EC 1.3.1.9), encoded by SMO_RS13920.
- 4-methyl-hexanoyl-ACP + proton + Malonyl-[acyl-carrier protein] → 6-methyl-3-oxo-octanoyl-ACP + acyl carrier protein + Carbon dioxide in the cytosol. 4-methyl-hexanoyl-ACPmalonyl-[acyl-carrier-protein] C-acyltransferase (decarboxylating) (EC 2.3.1.41), encoded by SMO_RS06755 and SMO_RS06735.
- 6-methyl-3-oxo-octanoyl-ACP + proton + Nicotinamide adenine dinucleotide phosphate - reduced ⇌ 6-methyl-3-hydroxy-octanoyl-ACP + Nicotinamide adenine dinucleotide phosphate in the cytosol. 6-methyl-3-oxo-octanoyl-ACPNADP+ oxidoreductase (EC 1.1.1.100), encoded by SMO_RS04145 or SMO_RS06740.
- 6-methyl-3-hydroxy-octanoyl-ACP → 6-methyl-trans-oct-2-enoyl-ACP + Water in the cytosol. 6-methyl-3-hydroxy-octanoyl-ACP hydro-lyase (EC 4.2.1.59), no gene assigned.
- 6-methyl-trans-oct-2-enoyl-ACP + proton + Nicotinamide adenine dinucleotide - reduced → 6-methyl-octanoyl-ACP + Nicotinamide adenine dinucleotide in the cytosol. 6-methyl-trans-oct-2-enoyl-ACPNAD+ oxidoreductase (A-specific) (EC 1.3.1.9), encoded by SMO_RS13920.
- 6-methyl-octanoyl-ACP + proton + Malonyl-[acyl-carrier protein] → 8-methyl-3-oxo-decanoyl-ACP + acyl carrier protein + Carbon dioxide in the cytosol. 6-methyl-octanoyl-ACPmalonyl-[acyl-carrier-protein] C-acyltransferase (decarboxylating) (EC 2.3.1.41), encoded by SMO_RS06735 and SMO_RS06755.
- 8-methyl-3-oxo-decanoyl-ACP + proton + Nicotinamide adenine dinucleotide phosphate - reduced ⇌ 8-methyl-3-hydroxy-decanoyl-ACP + Nicotinamide adenine dinucleotide phosphate in the cytosol. 8-methyl-3-oxo-decanoyl-ACPNADP+ oxidoreductase (EC 1.1.1.100), encoded by SMO_RS06740 or SMO_RS04145.
- 8-methyl-3-hydroxy-decanoyl-ACP → 8-methyl-trans-dec-2-enoyl-ACP + Water in the cytosol. 8-methyl-3-hydroxy-decanoyl-ACP hydro-lyase (EC 4.2.1.59), no gene assigned.
- 8-methyl-trans-dec-2-enoyl-ACP + proton + Nicotinamide adenine dinucleotide - reduced → 8-methyl-decanoyl-ACP + Nicotinamide adenine dinucleotide in the cytosol. 8-methyl-trans-dec-2-enoyl-ACPNAD+ oxidoreductase (A-specific) (EC 1.3.1.9), encoded by SMO_RS13920.
- 8-methyl-decanoyl-ACP + proton + Malonyl-[acyl-carrier protein] → 10-methyl-3-oxo-dodecanoyl-ACP + acyl carrier protein + Carbon dioxide in the cytosol. 8-methyl-decanoyl-ACPmalonyl-[acyl-carrier-protein] C-acyltransferase (decarboxylating) (EC 2.3.1.41), encoded by SMO_RS06755 and SMO_RS06735.
- 10-methyl-3-oxo-dodecanoyl-ACP + proton + Nicotinamide adenine dinucleotide phosphate - reduced ⇌ 10-methyl-3-hydroxy-dodecanoyl-ACP + Nicotinamide adenine dinucleotide phosphate in the cytosol. 10-methyl-3-oxo-dodecanoyl-ACPNADP+ oxidoreductase (EC 1.1.1.100), encoded by SMO_RS04145 or SMO_RS06740.
- 10-methyl-3-hydroxy-dodecanoyl-ACP → 10-methyl-trans-dodec-2-enoyl-ACP + Water in the cytosol. 10-methyl-3-hydroxy-dodecanoyl-ACP hydro-lyase (EC 4.2.1.59), no gene assigned.
- 10-methyl-trans-dodec-2-enoyl-ACP + proton + Nicotinamide adenine dinucleotide - reduced → 10-methyl-dodecanoyl-ACP + Nicotinamide adenine dinucleotide in the cytosol. 10-methyl-trans-dodec-2-enoyl-ACPNAD+ oxidoreductase (A-specific) (EC 1.3.1.9), encoded by SMO_RS13920.
- 10-methyl-dodecanoyl-ACP + proton + Malonyl-[acyl-carrier protein] → 12-methyl-3-oxo-tetra-decanoyl-ACP + acyl carrier protein + Carbon dioxide in the cytosol. 10-methyl-dodecanoyl-ACPmalonyl-[acyl-carrier-protein] C-acyltransferase (decarboxylating) (EC 2.3.1.41), encoded by SMO_RS06735 and SMO_RS06755.
- 12-methyl-3-oxo-tetra-decanoyl-ACP + proton + Nicotinamide adenine dinucleotide phosphate - reduced ⇌ 12-methyl-3-hydroxy-tetra-decanoyl-ACP + Nicotinamide adenine dinucleotide phosphate in the cytosol. 12-methyl-3-oxo-tetra-decanoyl-ACPNADP+ oxidoreductase (EC 1.1.1.100), encoded by SMO_RS06740 or SMO_RS04145.
- 12-methyl-3-hydroxy-tetra-decanoyl-ACP → 12-methyl-trans-tetra-dec-2-enoyl-ACP + Water in the cytosol. 12-methyl-3-hydroxy-tetra-decanoyl-ACP hydro-lyase (EC 4.2.1.59), no gene assigned.
- 12-methyl-trans-tetra-dec-2-enoyl-ACP + proton + Nicotinamide adenine dinucleotide - reduced → 12-methyl-tetra-decanoyl-ACP + Nicotinamide adenine dinucleotide in the cytosol. 12-methyl-trans-tetra-dec-2-enoyl-ACPNAD+ oxidoreductase (A-specific) (EC 1.3.1.9), encoded by SMO_RS13920.
- 12-methyl-tetra-decanoyl-ACP + proton + Malonyl-[acyl-carrier protein] → 14-methyl-3-oxo-hexa-decanoyl-ACP + acyl carrier protein + Carbon dioxide in the cytosol. 12-methyl-tetra-decanoyl-ACPmalonyl-[acyl-carrier-protein] C-acyltransferase (decarboxylating) (EC 2.3.1.41), encoded by SMO_RS06735 and SMO_RS06755.
- 14-methyl-3-oxo-hexa-decanoyl-ACP + proton + Nicotinamide adenine dinucleotide phosphate - reduced ⇌ 14-methyl-3-hydroxy-hexa-decanoyl-ACP + Nicotinamide adenine dinucleotide phosphate in the cytosol. 14-methyl-3-oxo-hexa-decanoyl-ACPNADP+ oxidoreductase (EC 1.1.1.100), encoded by SMO_RS04145 or SMO_RS06740.
- 14-methyl-3-hydroxy-hexa-decanoyl-ACP → 14-methyl-trans-hexa-dec-2-enoyl-ACP + Water in the cytosol. 14-methyl-3-hydroxy-hexa-decanoyl-ACP hydro-lyase (EC 4.2.1.59), no gene assigned.
- 14-methyl-trans-hexa-dec-2-enoyl-ACP + proton + Nicotinamide adenine dinucleotide - reduced → 14-methyl-hexa-decanoyl-ACP + Nicotinamide adenine dinucleotide in the cytosol. 14-methyl-trans-hexa-dec-2-enoyl-ACPNAD+ oxidoreductase (A-specific) (EC 1.3.1.9), encoded by SMO_RS13920.
- proton + Nicotinamide adenine dinucleotide - reduced + trans-Dec-2-enoyl-[acyl-carrier protein] → Decanoyl-ACP (n-C10:0ACP) + Nicotinamide adenine dinucleotide in the cytosol. enoyl-[acyl-carrier-protein] reductase (NADH) (n-C10:0) (EC 1.3.1.9), encoded by SMO_RS13920.
- Decanoyl-ACP (n-C10:0ACP) + proton + Malonyl-[acyl-carrier protein] → 3-Oxododecanoyl-[acyl-carrier protein] + acyl carrier protein + Carbon dioxide in the cytosol. 3-oxoacyl-[acyl-carrier-protein] synthase (n-C12:0) (EC 2.3.1.41), encoded by SMO_RS06755 and SMO_RS06735.
- 3-Oxododecanoyl-[acyl-carrier protein] + proton + Nicotinamide adenine dinucleotide phosphate - reduced ⇌ (R)-3-Hydroxydodecanoyl-[acyl-carrier protein] + Nicotinamide adenine dinucleotide phosphate in the cytosol. 3-oxoacyl-[acyl-carrier-protein] reductase (n-C12:0) (EC 1.1.1.100), encoded by SMO_RS04145 or SMO_RS06740.
- 10-methyl-trans-undec-2-enoyl-ACP + proton + Nicotinamide adenine dinucleotide - reduced → 10-methyl-undecanoyl-ACP + Nicotinamide adenine dinucleotide in the cytosol. 10-methyl-trans-undec-2-enoyl-ACPNAD+ oxidoreductase (A-specific) (EC 1.3.1.9), encoded by SMO_RS13920.
- 10-methyl-undecanoyl-ACP + proton + Malonyl-[acyl-carrier protein] → 12-methyl-3-oxo-tridecanoyl-ACP + acyl carrier protein + Carbon dioxide in the cytosol. 10-methyl-undecanoyl-ACPmalonyl-[acyl-carrier-protein] C-acyltransferase (decarboxylating) (EC 2.3.1.41), encoded by SMO_RS06735 and SMO_RS06755.
- 12-methyl-3-oxo-tridecanoyl-ACP + proton + Nicotinamide adenine dinucleotide phosphate - reduced ⇌ 12-methyl-3-hydroxy-tridecanoyl-ACP + Nicotinamide adenine dinucleotide phosphate in the cytosol. 12-methyl-3-oxo-tridecanoyl-ACPNADP+ oxidoreductase (EC 1.1.1.100), encoded by SMO_RS04145 or SMO_RS06740.
- proton + Nicotinamide adenine dinucleotide - reduced + trans-Dodec-2-enoyl-[acyl-carrier protein] → Dodecanoyl-ACP (n-C12:0ACP) + Nicotinamide adenine dinucleotide in the cytosol. enoyl-[acyl-carrier-protein] reductase (NADH) (n-C12:0) (EC 1.3.1.9), encoded by SMO_RS13920.
- Dodecanoyl-ACP (n-C12:0ACP) + proton + Malonyl-[acyl-carrier protein] → 3-Oxotetradecanoyl-[acyl-carrier protein] + acyl carrier protein + Carbon dioxide in the cytosol. 3-oxoacyl-[acyl-carrier-protein] synthase (n-C14:0) (EC 2.3.1.41), encoded by SMO_RS06755 and SMO_RS06735.
- 3-Oxotetradecanoyl-[acyl-carrier protein] + proton + Nicotinamide adenine dinucleotide phosphate - reduced ⇌ (R)-3-Hydroxytetradecanoyl-[acyl-carrier protein] + Nicotinamide adenine dinucleotide phosphate in the cytosol. 3-oxoacyl-[acyl-carrier-protein] reductase (n-C14:0) (EC 1.1.1.100), encoded by SMO_RS04145 or SMO_RS06740.
- 12-methyl-trans-tridec-2-enoyl-ACP + proton + Nicotinamide adenine dinucleotide - reduced → 12-methyl-tridecanoyl-ACP + Nicotinamide adenine dinucleotide in the cytosol. 12-methyl-trans-tridec-2-enoyl-ACPNAD+ oxidoreductase (A-specific) (EC 1.3.1.9), encoded by SMO_RS13920.
- 12-methyl-tridecanoyl-ACP + proton + Malonyl-[acyl-carrier protein] → 14-methyl-3-oxo-pentadecanoyl-ACP + acyl carrier protein + Carbon dioxide in the cytosol. 12-methyl-tridecanoyl-ACPmalonyl-[acyl-carrier-protein] C-acyltransferase (decarboxylating) (EC 2.3.1.41), encoded by SMO_RS06755 and SMO_RS06735.
- 14-methyl-3-oxo-pentadecanoyl-ACP + proton + Nicotinamide adenine dinucleotide phosphate - reduced ⇌ 14-methyl-3-hydroxy-pentadecanoyl-ACP + Nicotinamide adenine dinucleotide phosphate in the cytosol. 14-methyl-3-oxo-pentadecanoyl-ACPNADP+ oxidoreductase (EC 1.1.1.100), encoded by SMO_RS06740 or SMO_RS04145.
- proton + Nicotinamide adenine dinucleotide - reduced + trans-Tetradec-2-enoyl-[acyl-carrier protein] → Myristoyl-ACP (n-C14:0ACP) + Nicotinamide adenine dinucleotide in the cytosol. enoyl-[acyl-carrier-protein] reductase (NADH) (n-C14:0) (EC 1.3.1.9), encoded by SMO_RS13920.
- proton + Malonyl-[acyl-carrier protein] + Myristoyl-ACP (n-C14:0ACP) → 3-Oxohexadecanoyl-[acyl-carrier protein] + acyl carrier protein + Carbon dioxide in the cytosol. 3-oxoacyl-[acyl-carrier-protein] synthase (n-C16:0) (EC 2.3.1.41), encoded by SMO_RS06735 and SMO_RS06755.
- 3-Oxohexadecanoyl-[acyl-carrier protein] + proton + Nicotinamide adenine dinucleotide phosphate - reduced ⇌ R-3-hydroxypalmitoyl-[acyl-carrier protein] + Nicotinamide adenine dinucleotide phosphate in the cytosol. 3-oxoacyl-[acyl-carrier-protein] reductase (n-C16:0) (EC 1.1.1.100), encoded by SMO_RS04145 or SMO_RS06740.
- 14-methyl-trans-pentadec-2-enoyl-ACP + proton + Nicotinamide adenine dinucleotide - reduced → 14-methyl-pentadecanoyl-ACP + Nicotinamide adenine dinucleotide in the cytosol. 14-methyl-trans-pentadec-2-enoyl-ACPNAD+ oxidoreductase (A-specific) (EC 1.3.1.9), encoded by SMO_RS13920.
- proton + Nicotinamide adenine dinucleotide - reduced + trans-Hexadec-2-enoyl-[acyl-carrier protein] → Nicotinamide adenine dinucleotide + Palmitoyl-ACP (n-C16:0ACP) in the cytosol. enoyl-[acyl-carrier-protein] reductase (NADH) (n-C16:0) (EC 1.3.1.9), encoded by SMO_RS13920.
- proton + Malonyl-[acyl-carrier protein] + Palmitoyl-ACP (n-C16:0ACP) → 3-Oxooctadecanoyl-[acyl-carrier protein] + acyl carrier protein + Carbon dioxide in the cytosol. 3-oxoacyl-[acyl-carrier-protein] synthase (n-C18:0) (EC 2.3.1.41), encoded by SMO_RS06755 and SMO_RS06735.
- 3-Oxooctadecanoyl-[acyl-carrier protein] + proton + Nicotinamide adenine dinucleotide phosphate - reduced ⇌ (R)-3-Hydroxyoctadecanoyl-[acyl-carrier protein] + Nicotinamide adenine dinucleotide phosphate in the cytosol. 3-oxoacyl-[acyl-carrier-protein] reductase (n-C18:0) (EC 1.1.1.100), encoded by SMO_RS04145 or SMO_RS06740.
- proton + Nicotinamide adenine dinucleotide - reduced + trans-octadec-2-enoyl-[acyl-carrier protein] → Nicotinamide adenine dinucleotide + Octadecanoyl-ACP (n-C18:0ACP) in the cytosol. enoyl-[acyl-carrier-protein] reductase (NADH) (n-C18:0) (EC 1.3.1.9), encoded by SMO_RS13920.
- But-2-enoyl-[acyl-carrier protein] + proton + Nicotinamide adenine dinucleotide - reduced → Butyryl-ACP (n-C4:0ACP) + Nicotinamide adenine dinucleotide in the cytosol. enoyl-[acyl-carrier-protein] reductase (NADH) (n-C4:0) (EC 1.3.1.9), encoded by SMO_RS13920.
- Butyryl-ACP (n-C4:0ACP) + proton + Malonyl-[acyl-carrier protein] → 3-Oxohexanoyl-[acyl-carrier protein] + acyl carrier protein + Carbon dioxide in the cytosol. 3-oxoacyl-[acyl-carrier-protein] synthase (n-C6:0) (EC 2.3.1.41), encoded by SMO_RS06755 and SMO_RS06735.
- 3-Oxohexanoyl-[acyl-carrier protein] + proton + Nicotinamide adenine dinucleotide phosphate - reduced ⇌ (R)-3-Hydroxyhexanoyl-[acyl-carrier protein] + Nicotinamide adenine dinucleotide phosphate in the cytosol. 3-oxoacyl-[acyl-carrier-protein] reductase (n-C6:0) (EC 1.1.1.100), encoded by SMO_RS04145 or SMO_RS06740.
- 4-methyl-trans-pent-2-enoyl-ACP + proton + Nicotinamide adenine dinucleotide - reduced → 4-methyl-pentanoyl-ACP + Nicotinamide adenine dinucleotide in the cytosol. 4-methyl-trans-pent-2-enoyl-ACPNAD+ oxidoreductase (A-specific) (EC 1.3.1.9), encoded by SMO_RS13920.
- 4-methyl-pentanoyl-ACP + proton + Malonyl-[acyl-carrier protein] → 6-methyl-3-oxo-heptanoyl-ACP + acyl carrier protein + Carbon dioxide in the cytosol. 4-methyl-pentanoyl-ACPmalonyl-[acyl-carrier-protein] C-acyltransferase (decarboxylating) (EC 2.3.1.41), encoded by SMO_RS06735 and SMO_RS06755.
- 6-methyl-3-oxo-heptanoyl-ACP + proton + Nicotinamide adenine dinucleotide phosphate - reduced ⇌ 6-methyl-3-hydroxy-heptanoyl-ACP + Nicotinamide adenine dinucleotide phosphate in the cytosol. 6-methyl-3-oxo-heptanoyl-ACPNADP+ oxidoreductase (EC 1.1.1.100), encoded by SMO_RS06740 or SMO_RS04145.
- proton + Nicotinamide adenine dinucleotide - reduced + trans-Hex-2-enoyl-[acyl-carrier protein] → Hexanoyl-ACP (n-C6:0ACP) + Nicotinamide adenine dinucleotide in the cytosol. enoyl-[acyl-carrier-protein] reductase (NADH) (n-C6:0) (EC 1.3.1.9), encoded by SMO_RS13920.
- proton + Hexanoyl-ACP (n-C6:0ACP) + Malonyl-[acyl-carrier protein] → 3-Oxooctanoyl-[acyl-carrier protein] + acyl carrier protein + Carbon dioxide in the cytosol. 3-oxoacyl-[acyl-carrier-protein] synthase (n-C8:0) (EC 2.3.1.41), encoded by SMO_RS06735 and SMO_RS06755.
- 3-Oxooctanoyl-[acyl-carrier protein] + proton + Nicotinamide adenine dinucleotide phosphate - reduced ⇌ (R)-3-Hydroxyoctanoyl-[acyl-carrier protein] + Nicotinamide adenine dinucleotide phosphate in the cytosol. 3-oxoacyl-[acyl-carrier-protein] reductase (n-C8:0) (EC 1.1.1.100), encoded by SMO_RS04145 or SMO_RS06740.
- 6-methyl-trans-hept-2-enoyl-ACP + proton + Nicotinamide adenine dinucleotide - reduced → 6-methyl-heptanoyl-ACP + Nicotinamide adenine dinucleotide in the cytosol. 6-methyl-trans-hept-2-enoyl-ACPNAD+ oxidoreductase (A-specific) (EC 1.3.1.9), encoded by SMO_RS13920.
- 6-methyl-heptanoyl-ACP + proton + Malonyl-[acyl-carrier protein] → 8-methyl-3-oxo-nonanoyl-ACP + acyl carrier protein + Carbon dioxide in the cytosol. 6-methyl-heptanoyl-ACPmalonyl-[acyl-carrier-protein] C-acyltransferase (decarboxylating) (EC 2.3.1.41), encoded by SMO_RS06735 and SMO_RS06755.
- 8-methyl-3-oxo-nonanoyl-ACP + proton + Nicotinamide adenine dinucleotide phosphate - reduced ⇌ 8-methyl-3-hydroxy-nonanoyl-ACP + Nicotinamide adenine dinucleotide phosphate in the cytosol. 8-methyl-3-oxo-nonanoyl-ACPNADP+ oxidoreductase (EC 1.1.1.100), encoded by SMO_RS04145 or SMO_RS06740.
- proton + Nicotinamide adenine dinucleotide - reduced + trans-Oct-2-enoyl-[acyl-carrier protein] → Nicotinamide adenine dinucleotide + Octanoyl-ACP (n-C8:0ACP) in the cytosol. enoyl-[acyl-carrier-protein] reductase (NADH) (n-C8:0) (EC 1.3.1.9), encoded by SMO_RS13920.
- proton + Malonyl-[acyl-carrier protein] + Octanoyl-ACP (n-C8:0ACP) → 3-Oxodecanoyl-[acyl-carrier protein] + acyl carrier protein + Carbon dioxide in the cytosol. 3-oxoacyl-[acyl-carrier-protein] synthase (n-C10:0) (EC 2.3.1.41), encoded by SMO_RS06755 and SMO_RS06735.
- 3-Oxodecanoyl-[acyl-carrier protein] + proton + Nicotinamide adenine dinucleotide phosphate - reduced ⇌ (R)-3-Hydroxydecanoyl-[acyl-carrier protein] + Nicotinamide adenine dinucleotide phosphate in the cytosol. 3-oxoacyl-[acyl-carrier-protein] reductase (n-C10:0) (EC 1.1.1.100), encoded by SMO_RS04145 or SMO_RS06740.
- 8-methyl-trans-non-2-enoyl-ACP + proton + Nicotinamide adenine dinucleotide - reduced → 8-methyl-nonanoyl-ACP + Nicotinamide adenine dinucleotide in the cytosol. 8-methyl-trans-non-2-enoyl-ACPNAD+ oxidoreductase (A-specific) (EC 1.3.1.9), encoded by SMO_RS13920.
- 8-methyl-nonanoyl-ACP + proton + Malonyl-[acyl-carrier protein] → 10-methyl-3-oxo-undecanoyl-ACP + acyl carrier protein + Carbon dioxide in the cytosol. 8-methyl-nonanoyl-ACPmalonyl-[acyl-carrier-protein] C-acyltransferase (decarboxylating) (EC 2.3.1.41), encoded by SMO_RS06755 and SMO_RS06735.
- 10-methyl-3-oxo-undecanoyl-ACP + proton + Nicotinamide adenine dinucleotide phosphate - reduced ⇌ 10-methyl-3-hydroxy-undecanoyl-ACP + Nicotinamide adenine dinucleotide phosphate in the cytosol. 10-methyl-3-oxo-undecanoyl-ACPNADP+ oxidoreductase (EC 1.1.1.100), encoded by SMO_RS06740 or SMO_RS04145.
- Acetyl-ACP + proton + Malonyl-[acyl-carrier protein] → acyl carrier protein + Acetoacetyl-ACP + Carbon dioxide in the cytosol. beta-ketoacyl-ACP synthase (EC 2.3.1.41), encoded by SMO_RS06735 and SMO_RS06755.
- Acetoacetyl-ACP + proton + Nicotinamide adenine dinucleotide phosphate - reduced ⇌ (3R)-3-Hydroxyacyl-[acyl-carrier protein] + Nicotinamide adenine dinucleotide phosphate in the cytosol. 3-oxoacyl-[acyl-carrier-protein] reductase (n-C4:0) (EC 1.1.1.100), encoded by SMO_RS06740 or SMO_RS04145.